One subsystem of Nostoc-punctiforme (paromita98/RECONSTRUCTION-OF-GENOME-SCALE-METABOLIC-MODEL), a genome-scale metabolic model of Nostoc punctiforme: 3 reactions and 24 genes.

1. ATP phosphohydrolase (protein-secreting), EC 7.1.2.2, 3.6.3.14
   H2O + ATP -> Phosphate + H+ + ADP  (cytosol)
   Genes: NC_010628_1_6021004_6022416 or NC_010628_1_1018547_1017063 or NC_010628_1_1054038_1054808 or NC_010628_1_3393482_3395239 or NC_010628_1_5156627_5155875 or NC_010628_1_5157981_5157202 or NC_010628_1_5203487_5204953 or NC_010628_1_5897010_5896237 or NC_010628_1_5921356_5920196 or NC_010628_1_6645883_6647358 or NC_010628_1_6647780_6649246 or NC_010628_1_7094219_7092741 or NC_010628_1_7277148_7278608 or NC_010628_1_8145665_8144184

2. phosphate-transporting ATPase, EC 7.3.2.1, 3.6.3.27
   H2O [cytosol] + ATP [cytosol] + Phosphate [extracellular space] -> 2 Phosphate [cytosol] + H+ [cytosol] + ADP [cytosol]
   Genes: NC_010628_1_1054038_1054808 or NC_010628_1_5156627_5155875 or NC_010628_1_5157981_5157202 or NC_010628_1_544616_543609 or NC_010628_1_5897010_5896237 or NC_010628_1_7336655_7335300

3. ATP phosphohydrolase (ferric-ion-transporting), EC 3.6.3.30, 7.2.2.e
   H2O [cytosol] + ATP [cytosol] + fe3 [extracellular space] -> Phosphate [cytosol] + H+ [cytosol] + ADP [cytosol] + fe3 [cytosol]
   Genes: NC_010628_1_1769438_1766838 or NC_010628_1_3393806_3395197 or NC_010628_1_3432233_3430503 or NC_010628_1_459168_458101 or NC_010628_1_4686946_4685978 or NC_010628_1_5538907_5537783 or NC_010628_1_5921356_5920196 or NC_010628_1_6101424_6102413 or NC_010628_1_6645766_6647418

Genes: NC_010628_1_6021004_6022416, NC_010628_1_1018547_1017063, NC_010628_1_1054038_1054808, NC_010628_1_3393482_3395239, NC_010628_1_5156627_5155875, NC_010628_1_5157981_5157202, NC_010628_1_5203487_5204953, NC_010628_1_5897010_5896237, NC_010628_1_5921356_5920196, NC_010628_1_6645883_6647358, NC_010628_1_6647780_6649246, NC_010628_1_7094219_7092741, NC_010628_1_7277148_7278608, NC_010628_1_8145665_8144184, NC_010628_1_544616_543609, NC_010628_1_7336655_7335300, NC_010628_1_1769438_1766838, NC_010628_1_3393806_3395197, NC_010628_1_3432233_3430503, NC_010628_1_459168_458101, NC_010628_1_4686946_4685978, NC_010628_1_5538907_5537783, NC_010628_1_6101424_6102413, NC_010628_1_6645766_6647418

Subsystem: arsenate detoxification I